A KEGG organism pathway
Organism: Micropruina glycogenica (Prokaryotes > Bacteria > Actinomycetota > Micropruina) (part 6 of 7)
Derived from the reference map by orthology, which does not show that the pathway is active here.

Further reactions:
  3-Methyl-2-oxobutanoic acid <=> [Dihydrolipoyllysine-residue (2-methylpropanoyl)transferase] S-(2-methylpropanoyl)dihydrolipoyllysine. 3-Methyl-2-oxobutanoic acid + Enzyme N6-(lipoyl)lysine <=> [Dihydrolipoyllysine-residue (2-methylpropanoyl)transferase] S-(2-methylpropanoyl)dihydrolipoyllysine + CO2 (R01701, EC 1.2.4.4). Catalysed by 2-oxoisovalerate dehydrogenase E1 component subunit alpha: bkdA; 2-oxoisovalerate dehydrogenase E1 component subunit beta: pdhB.
  2-Oxobutanoate <=> Propanoyl-CoA. 2-Oxobutanoate + CoA <=> Propanoyl-CoA + Formate (R06987, EC 2.3.1.54). Catalysed by formate C-acetyltransferase: pflB.
  2-Oxobutanoate <=> 2-(alpha-Hydroxypropyl)thiamine diphosphate. 2-Oxobutanoate + Thiamin diphosphate <=> 2-(alpha-Hydroxypropyl)thiamine diphosphate + CO2 (R10996, EC 1.2.4.4). Catalysed by 2-oxoisovalerate dehydrogenase E1 component subunit alpha: bkdA; 2-oxoisovalerate dehydrogenase E1 component subunit beta: pdhB.
  2-(alpha-Hydroxypropyl)thiamine diphosphate <=> Enzyme N6-(S-propyldihydrolipoyl)lysine. 2-(alpha-Hydroxypropyl)thiamine diphosphate + Enzyme N6-(lipoyl)lysine <=> Enzyme N6-(S-propyldihydrolipoyl)lysine + Thiamin diphosphate (R10997, EC 1.2.4.4). Catalysed by 2-oxoisovalerate dehydrogenase E1 component subunit alpha: bkdA; 2-oxoisovalerate dehydrogenase E1 component subunit beta: pdhB.
  (S)-3-Methyl-2-oxopentanoic acid <=> [Dihydrolipoyllysine-residue (2-methylpropanoyl)transferase] S-(2-methylbutanoyl)dihydrolipoyllysine. (S)-3-Methyl-2-oxopentanoic acid + Enzyme N6-(lipoyl)lysine <=> [Dihydrolipoyllysine-residue (2-methylpropanoyl)transferase] S-(2-methylbutanoyl)dihydrolipoyllysine + CO2 (R04225, EC 1.2.4.4). Catalysed by 2-oxoisovalerate dehydrogenase E1 component subunit alpha: bkdA; 2-oxoisovalerate dehydrogenase E1 component subunit beta: pdhB.
  (S)-2-Methylbutanoyl-CoA <=> [Dihydrolipoyllysine-residue (2-methylpropanoyl)transferase] S-(2-methylbutanoyl)dihydrolipoyllysine. (S)-2-Methylbutanoyl-CoA + Enzyme N6-(dihydrolipoyl)lysine <=> CoA + [Dihydrolipoyllysine-residue (2-methylpropanoyl)transferase] S-(2-methylbutanoyl)dihydrolipoyllysine (R03174, EC 2.3.1.168). Catalysed by 2-oxoisovalerate dehydrogenase E2 component (dihydrolipoyl transacylase): pdhC.
  D-Fructose <=> D-Fructose 6-phosphate. ATP + D-Fructose <=> ADP + D-Fructose 6-phosphate (R00760, EC 2.7.1.4). Catalysed by fructokinase: kdgK (MPLG2_0144).
  D-Fructose 1-phosphate <=> Glycerone phosphate. D-Fructose 1-phosphate <=> Glycerone phosphate + D-Glyceraldehyde (R02568, EC 4.1.2.13). Catalysed by fructose-bisphosphate aldolase, class I: fda; fructose-bisphosphate aldolase, class II: fba, MPLG2_3851.
  D-Fructose 1-phosphate <=> D-Fructose 1,6-bisphosphate. ATP + D-Fructose 1-phosphate <=> ADP + D-Fructose 1,6-bisphosphate (R13203, EC 2.7.1.56). Catalysed by 1-phosphofructokinase: MPLG2_3760.
  D-Fructose <=> D-Fructose 1-phosphate. Protein N(pi)-phospho-L-histidine + D-Fructose <=> Protein histidine + D-Fructose 1-phosphate (R03232, EC 2.7.1.202). Catalysed by fructose PTS system EIIBC or EIIC component: MPLG2_3761.
  alpha-D-Glucose <=> beta-D-Glucose (R01602, EC 5.1.3.3). Catalysed by aldose 1-epimerase: MPLG2_2835.
  beta-D-Glucose <=> beta-D-Glucose 6-phosphate. ATP + beta-D-Glucose <=> ADP + beta-D-Glucose 6-phosphate (R01600, EC 2.7.1.2). Catalysed by glucokinase: MPLG2_0790.
  beta-D-Glucose <=> beta-D-Glucose 6-phosphate. Polyphosphate + beta-D-Glucose <=> Polyphosphate + beta-D-Glucose 6-phosphate (R02187, EC 2.7.1.63). Catalysed by polyphosphate glucokinase: ppgK.
  alpha-D-Glucose <=> Dextrin. Dextrin + H2O <=> D-Glucose + Dextrin (R01791, EC 3.2.1.10). Catalysed by oligo-1,6-glucosidase: malL (MPLG2_3483).
  alpha-D-Glucose 6-phosphate <=> alpha-D-Glucose. Protein N(pi)-phospho-L-histidine + D-Glucose <=> Protein histidine + alpha-D-Glucose 6-phosphate (R02738, EC 2.7.1.199). Catalysed by sugar PTS system EIIA component: MPLG2_3036.
  CTP <=> CMP. CTP + H2O <=> CMP + Diphosphate (R00515, EC 3.6.1.-). Catalysed by nucleoside triphosphate pyrophosphatase: MPLG2_2199.
  CMP <=> Cytidine. CMP + H2O <=> Cytidine + Orthophosphate (R00511, EC 3.1.3.5). Catalysed by 5'-nucleotidase: MPLG2_2949; 5'-nucleotidase: hdpA.
  Cytidine <=> Uridine. Cytidine + H2O <=> Uridine + Ammonia (R01878, EC 3.5.4.5). Catalysed by cytidine deaminase: cdd (MPLG2_2235).
  CMP <=> Cytidine. ATP + Cytidine <=> ADP + CMP (R00513, EC 2.7.1.48). Catalysed by uridine kinase: MPLG2_0588, MPLG2_2227.
  CMP <=> Cytidine. UTP + Cytidine <=> UDP + CMP (R00516). Catalysed by uridine kinase: MPLG2_0588, MPLG2_2227.
  CMP <=> Cytidine. GTP + Cytidine <=> GDP + CMP (R00517, EC 2.7.1.48). Catalysed by uridine kinase: MPLG2_0588, MPLG2_2227.
  CMP <=> Cytidine. dATP + Cytidine <=> dADP + CMP (R01548). Catalysed by uridine kinase: MPLG2_0588, MPLG2_2227.
  CMP <=> Cytidine. dGTP + Cytidine <=> dGDP + CMP (R02091). Catalysed by uridine kinase: MPLG2_0588, MPLG2_2227.
  CMP <=> Cytidine. dCTP + Cytidine <=> dCDP + CMP (R02371). Catalysed by uridine kinase: MPLG2_0588, MPLG2_2227.
  CMP <=> Cytidine. dUTP + Cytidine <=> dUDP + CMP (R02372). Catalysed by uridine kinase: MPLG2_0588, MPLG2_2227.
  CDP <=> CMP. ATP + CMP <=> ADP + CDP (R00512, EC 2.7.4.25). Catalysed by CMP/dCMP kinase: cmk (MPLG2_1397).
  dCTP <=> dUTP. dCTP + H2O <=> dUTP + Ammonia (R02325, EC 3.5.4.13). Catalysed by dCTP deaminase: dcd (MPLG2_3617).
  dUDP <=> dUMP. ATP + dUMP <=> ADP + dUDP (R02098, EC 2.7.4.9). Catalysed by dTMP kinase: tmk.
  Glutaconyl-1-CoA <=> Crotonoyl-CoA. Glutaconyl-1-CoA <=> Crotonoyl-CoA + CO2 (R03028, EC 1.3.8.6, 7.2.4.5). Catalysed by carboxybiotin decarboxylase: gcdB.
  L-Serine <=> Dehydroalanine. L-Serine <=> Dehydroalanine + H2O (R00590, EC 4.3.1.17). Catalysed by L-serine dehydratase: sdaA.
  L-Serine <=> 5,10-Methylenetetrahydromethanopterin. L-Serine + 5,6,7,8-Tetrahydromethanopterin <=> 5,10-Methylenetetrahydromethanopterin + Glycine + H2O (R09099, EC 2.1.2.1). Catalysed by glycine hydroxymethyltransferase: glyA.
  Chitobiose <=> N-Acetyl-D-glucosamine. Chitobiose + H2O <=> 2 N-Acetyl-D-glucosamine (R00022, EC 3.2.1.52). Catalysed by beta-N-acetylhexosaminidase: MPLG2_0791, MPLG2_3695.
  Uroporphyrinogen I <=> Coproporphyrinogen I. Uroporphyrinogen I <=> Coproporphyrinogen I + 4 CO2 (R04972, EC 4.1.1.37). Catalysed by uroporphyrinogen decarboxylase: hemE.
  Protoporphyrin <=> Magnesium protoporphyrin. ATP + Protoporphyrin + Magnesium cation + H2O <=> ADP + Orthophosphate + Magnesium protoporphyrin + 2 H+ (R03877, EC 6.6.1.1). Catalysed by magnesium chelatase subunit I: MPLG2_0004.
  Heme <=> Heme O. Heme + H2O + trans,trans-Farnesyl diphosphate <=> Heme O + Diphosphate (R07411, EC 2.5.1.141). Catalysed by heme o synthase: ctaB (MPLG2_2046).
  Heme O <=> Heme A. Heme O + H2O + 2 Acceptor <=> Heme A + 2 Reduced acceptor (R07412, EC 1.17.99.9). Catalysed by heme a synthase: MPLG2_2045.
  Hydroxyproline <=> L-1-Pyrroline-3-hydroxy-5-carboxylate. Hydroxyproline + NAD+ <=> L-1-Pyrroline-3-hydroxy-5-carboxylate + NADH + H+ (R03291, EC 1.5.1.2). Catalysed by pyrroline-5-carboxylate reductase: MPLG2_2448, proC.
  Hydroxyproline <=> L-1-Pyrroline-3-hydroxy-5-carboxylate. Hydroxyproline + NADP+ <=> L-1-Pyrroline-3-hydroxy-5-carboxylate + NADPH + H+ (R03293, EC 1.5.1.2). Catalysed by pyrroline-5-carboxylate reductase: MPLG2_2448, proC.
  alpha-D-Ribose 1-phosphate <=> D-Ribose 5-phosphate (R01057, EC 5.4.2.2). Catalysed by phosphoglucomutase: pgm.
  UMP <=> UTP. UTP + H2O <=> UMP + Diphosphate (R00662, EC 3.6.1.-). Catalysed by nucleoside triphosphate pyrophosphatase: MPLG2_2199.
  UMP <=> Uridine. UMP + H2O <=> Uridine + Orthophosphate (R00963, EC 3.1.3.5). Catalysed by 5'-nucleotidase: MPLG2_2949; 5'-nucleotidase: hdpA.
  UMP <=> Uracil. UMP + Diphosphate <=> Uracil + 5-Phospho-alpha-D-ribose 1-diphosphate (R00966, EC 2.4.2.9). Catalysed by uracil phosphoribosyltransferase: upp (MPLG2_3346); pyrimidine operon attenuation protein / uracil phosphoribosyltransferase: pyrR (MPLG2_0530).
  UMP <=> Uridine. UTP + Uridine <=> UDP + UMP (R00967). Catalysed by uridine kinase: MPLG2_0588, MPLG2_2227.
  UMP <=> Uridine. GTP + Uridine <=> GDP + UMP (R00968, EC 2.7.1.48). Catalysed by uridine kinase: MPLG2_0588, MPLG2_2227.
  UMP <=> Uridine. ITP + Uridine <=> IDP + UMP (R00970). Catalysed by uridine kinase: MPLG2_0588, MPLG2_2227.
  UMP <=> Uridine. dGTP + Uridine <=> dGDP + UMP (R01880). Catalysed by uridine kinase: MPLG2_0588, MPLG2_2227.
  UMP <=> Uridine. dTTP + Uridine <=> dTDP + UMP (R02097). Catalysed by uridine kinase: MPLG2_0588, MPLG2_2227.
  UMP <=> Uridine. dCTP + Uridine <=> dCDP + UMP (R02327). Catalysed by uridine kinase: MPLG2_0588, MPLG2_2227.
  UMP <=> Uridine. dUTP + Uridine <=> dUDP + UMP (R02332). Catalysed by uridine kinase: MPLG2_0588, MPLG2_2227.
  Thiamin diphosphate <=> Thiamin monophosphate. Thiamin diphosphate + H2O <=> Thiamin monophosphate + Orthophosphate (R00615, EC 3.6.1.-). Catalysed by ribosome biogenesis GTPase / thiamine phosphate phosphatase: rsgA.
  Thiamin diphosphate <=> Thiamin triphosphate. Thiamin diphosphate + ADP <=> Thiamin triphosphate + AMP (R11319, EC 2.7.4.3). Catalysed by adenylate kinase: adk.
  1-Phosphatidyl-D-myo-inositol <=> Phosphatidyl-myo-inositol monomannoside. GDP-D-mannose + 1-Phosphatidyl-D-myo-inositol <=> GDP + Phosphatidyl-myo-inositol monomannoside (R12038, EC 2.4.1.345). Catalysed by phosphatidyl-myo-inositol alpha-mannosyltransferase: MPLG2_0066.
  Menaquinone <=> Menaquinol. Menaquinone + H+ + NADH <=> Menaquinol + NAD+ (R02964, EC 1.6.5.2). Catalysed by NAD(P)H dehydrogenase (quinone): MPLG2_0920; NAD(P)H dehydrogenase (quinone): MPLG2_2794.
  2-Polyprenyl-6-methoxy-1,4-benzoquinone <=> 2-Polyprenyl-3-methyl-6-methoxy-1,4-benzoquinone. 2-Polyprenyl-6-methoxy-1,4-benzoquinone + S-Adenosyl-L-methionine <=> 2-Polyprenyl-3-methyl-6-methoxy-1,4-benzoquinone + S-Adenosyl-L-homocysteine (R08774). Catalysed by demethylmenaquinone methyltransferase / 2-methoxy-6-polyprenyl-1,4-benzoquinol methylase: menG.
  Links Ubiquinol and Ubiquinone. 2 Ubiquinol + Oxygen + 4 H+ <=> 2 Ubiquinone + 2 H2O + 4 H+ (R11325, EC 7.1.1.7). Catalysed by cytochrome bd ubiquinol oxidase subunit I: cydA (MPLG2_2709); cytochrome bd ubiquinol oxidase subunit II: MPLG2_2710.
  L-Homocysteine <=> L-Methionine. S-Methyl-L-methionine + L-Homocysteine <=> 2 L-Methionine (R11063, EC 2.1.1.10). Catalysed by homocysteine S-methyltransferase: mmuM (MPLG2_2322).
  meso-2,6-Diaminoheptanedioate <=> UDP-N-acetylmuramoyl-L-alanyl-gamma-D-glutamyl-meso-2,6-diaminopimelate. ATP + UDP-N-acetylmuramoyl-L-alanyl-D-glutamate + meso-2,6-Diaminoheptanedioate <=> ADP + Orthophosphate + UDP-N-acetylmuramoyl-L-alanyl-gamma-D-glutamyl-meso-2,6-diaminopimelate (R02788, EC 6.3.2.13). Catalysed by UDP-N-acetylmuramoyl-L-alanyl-D-glutamate--2,6-diaminopimelate ligase: murE (MPLG2_2104).
  UDP-N-acetylmuramoyl-L-alanyl-gamma-D-glutamyl-meso-2,6-diaminopimelate <=> UDP-N-acetylmuramoyl-L-alanyl-D-glutamyl-6-carboxy-L-lysyl-D-alanyl-D-alanine. ATP + UDP-N-acetylmuramoyl-L-alanyl-gamma-D-glutamyl-meso-2,6-diaminopimelate + D-Alanyl-D-alanine <=> ADP + Orthophosphate + UDP-N-acetylmuramoyl-L-alanyl-D-glutamyl-6-carboxy-L-lysyl-D-alanyl-D-alanine (R04617, EC 6.3.2.10). Catalysed by UDP-N-acetylmuramoyl-tripeptide--D-alanyl-D-alanine ligase: murF (MPLG2_2103).
  UDP-N-acetylmuramoyl-L-alanyl-D-glutamyl-6-carboxy-L-lysyl-D-alanyl-D-alanine <=> Undecaprenyl-diphospho-N-acetylmuramoyl-L-alanyl-D-glutamyl-meso-2,6-diaminopimeloyl-D-alanyl-D-alanine. UDP-N-acetylmuramoyl-L-alanyl-D-glutamyl-6-carboxy-L-lysyl-D-alanyl-D-alanine + di-trans,poly-cis-Undecaprenyl phosphate <=> UMP + Undecaprenyl-diphospho-N-acetylmuramoyl-L-alanyl-D-glutamyl-meso-2,6-diaminopimeloyl-D-alanyl-D-alanine (R05630, EC 2.7.8.13). Catalysed by phospho-N-acetylmuramoyl-pentapeptide-transferase: mraY (MPLG2_2102).
  Undecaprenyl-diphospho-N-acetylmuramoyl-L-alanyl-D-glutamyl-meso-2,6-diaminopimeloyl-D-alanyl-D-alanine <=> Undecaprenyl-diphospho-N-acetylmuramoyl-(N-acetylglucosamine)-L-alanyl-D-glutamyl-meso-2,6-diaminopimeloyl-D-alanyl-D-alanine. Undecaprenyl-diphospho-N-acetylmuramoyl-L-alanyl-D-glutamyl-meso-2,6-diaminopimeloyl-D-alanyl-D-alanine + UDP-N-acetyl-alpha-D-glucosamine <=> Undecaprenyl-diphospho-N-acetylmuramoyl-(N-acetylglucosamine)-L-alanyl-D-glutamyl-meso-2,6-diaminopimeloyl-D-alanyl-D-alanine + UDP (R05032, EC 2.4.1.227). Catalysed by UDP-N-acetylglucosamine--N-acetylmuramyl-(pentapeptide) pyrophosphoryl-undecaprenol N-acetylglucosamine transferase: murG (MPLG2_2099).
  Sucrose <=> D-Glucose + D-Fructose. Sucrose + H2O <=> D-Fructose + D-Glucose (R00801, EC 3.2.1.10, 3.2.1.20, 3.2.1.26). Catalysed by oligo-1,6-glucosidase: malL; alpha-glucosidase: MPLG2_2407, MPLG2_3634; beta-fructofuranosidase: MPLG2_3893.
  Sucrose <=> D-Fructose. Sucrose + Amylose <=> D-Fructose + Amylose (R01823, EC 2.4.1.4). Catalysed by amylosucrase: ams (MPLG2_0171).
  Cellobiose <=> D-Glucose. Cellobiose + H2O <=> 2 D-Glucose (R00306, EC 3.2.1.21). Catalysed by beta-glucosidase: bgxA, bglB, MPLG2_3440; beta-glucosidase: MPLG2_0065, bglA.
  Cellodextrin <=> Cellobiose. Cellodextrin + (n-2) H2O <=> (n-2) D-Glucose + Cellobiose (R02887, EC 3.2.1.21). Catalysed by beta-glucosidase: bgxA, bglB, MPLG2_3440; beta-glucosidase: MPLG2_0065, bglA.
  beta-D-Glucoside <=> D-Glucose. beta-D-Glucoside + H2O <=> D-Glucose + ROH (R03527, EC 3.2.1.21). Catalysed by beta-glucosidase: bgxA, bglB, MPLG2_3440; beta-glucosidase: MPLG2_0065, bglA.
  D-Glucuronolactone <=> D-Glucarate. D-Glucuronolactone + NAD+ + 2 H2O <=> D-Glucarate + NADH + H+ (R02957, EC 1.2.1.3). Catalysed by aldehyde dehydrogenase (NAD+): dhaS.
  O-Succinyl-L-homoserine <=> 2-Oxobutanoate. O-Succinyl-L-homoserine + H2O <=> 2-Oxobutanoate + Succinate + Ammonia (R00999, EC 2.5.1.48). Catalysed by cystathionine gamma-synthase: metB.
  O-Succinyl-L-homoserine <=> L-Homocysteine. O-Succinyl-L-homoserine + Hydrogen sulfide <=> L-Homocysteine + Succinate (R01288, EC 2.5.1.48). Catalysed by cystathionine gamma-synthase: metB.
  Indole-3-acetaldehyde <=> Indole-3-acetate. Indole-3-acetaldehyde + NAD+ + H2O <=> Indole-3-acetate + NADH + H+ (R02678, EC 1.2.1.3). Catalysed by aldehyde dehydrogenase (NAD+): dhaS.
  (Indol-3-yl)acetamide <=> Indole-3-acetate. (Indol-3-yl)acetamide + H2O <=> Indole-3-acetate + Ammonia (R03096, EC 3.5.1.4). Catalysed by amidase: MPLG2_0358.
  3-Hydroxyanthranilate <=> Cinnavalininate. 2 3-Hydroxyanthranilate + 4 Oxygen <=> Cinnavalininate + 2 Superoxide + 2 Hydrogen peroxide + 2 H+ (R02670, EC 1.11.1.6). Catalysed by catalase: katE (MPLG2_2403).
  Nicotinate D-ribonucleotide <=> Nicotinate. Nicotinate D-ribonucleotide + Diphosphate + ADP + Orthophosphate <=> Nicotinate + 5-Phospho-alpha-D-ribose 1-diphosphate + ATP + H2O + H+ (R01724, EC 6.3.4.21). Catalysed by nicotinate phosphoribosyltransferase: pncB (MPLG2_0427).
  Nicotinate <=> Nicotinamide. Nicotinamide + H2O <=> Nicotinate + Ammonia (R01268, EC 3.5.1.19). Catalysed by nicotinamidase/pyrazinamidase: pncA (MPLG2_0426).
  Nicotinate D-ribonucleotide <=> Deamino-NAD+. Deamino-NAD+ + H2O <=> AMP + Nicotinate D-ribonucleotide (R03004, EC 3.6.1.22). Catalysed by NAD+ diphosphatase: nudC (MPLG2_1211).
  Nicotinate D-ribonucleotide <=> Nicotinate D-ribonucleoside. Nicotinate D-ribonucleotide + H2O <=> Nicotinate D-ribonucleoside + Orthophosphate (R03346, EC 3.1.3.5). Catalysed by 5'-nucleotidase: MPLG2_2949; 5'-nucleotidase: hdpA.
  Nicotinate D-ribonucleoside <=> Nicotinate. Nicotinate D-ribonucleoside + Orthophosphate <=> Nicotinate + alpha-D-Ribose 1-phosphate + H+ (R02295, EC 2.4.2.1). Catalysed by purine-nucleoside phosphorylase: punA.
  NAD+ <=> NADP+. ATP + NAD+ <=> ADP + NADP+ (R00104, EC 2.7.1.23). Catalysed by NAD+ kinase: nadK (MPLG2_1753).
  NAD+ <=> Nicotinamide. NAD+ + Histone N6-acetyl-L-lysine + H2O <=> Nicotinamide + Histone-L-lysine + O-Acetyl-ADP-ribose + H+ (R10633, EC 2.3.1.286). Catalysed by NAD-dependent protein deacetylase/lipoamidase: cobB (MPLG2_3193).
  NAD+ <=> Nicotinamide. NAD+ + Protein N6-acetyl-L-lysine + H2O <=> Nicotinamide + Protein lysine + O-Acetyl-ADP-ribose + H+ (R10634, EC 2.3.1.286). Catalysed by NAD-dependent protein deacetylase/lipoamidase: cobB.
  NAD+ <=> NADP+. NADPH + NAD+ + H+ <=> NADP+ + NADH + H+ (R13176, EC 7.1.1.1). Catalysed by proton-translocating NAD(P)+ transhydrogenase subunit alpha: pntAA (MPLG2_1933), MPLG2_1934; proton-translocating NAD(P)+ transhydrogenase subunit beta: pntB (MPLG2_1935).
  dGDP <=> dGTP. dGTP + Pyruvate <=> dGDP + Phosphoenolpyruvate (R01858, EC 2.7.1.40). Catalysed by pyruvate kinase: pyk.
  dGDP <=> dGMP. ATP + dGMP <=> ADP + dGDP (R02090, EC 2.7.4.8). Catalysed by guanylate kinase: gmk.
  dCDP <=> dCMP. ATP + dCMP <=> ADP + dCDP (R01665, EC 2.7.4.25). Catalysed by CMP/dCMP kinase: cmk.
  Links Enzyme N6-(lipoyl)lysine + 4-Methyl-2-oxopentanoate and [Dihydrolipoyllysine-residue (2-methylpropanoyl)transferase] S-(3-methylbutanoyl)dihydrolipoyllysine. 4-Methyl-2-oxopentanoate + Enzyme N6-(lipoyl)lysine <=> [Dihydrolipoyllysine-residue (2-methylpropanoyl)transferase] S-(3-methylbutanoyl)dihydrolipoyllysine + CO2 (R01702, EC 1.2.4.4). Catalysed by 2-oxoisovalerate dehydrogenase E1 component subunit alpha: bkdA; 2-oxoisovalerate dehydrogenase E1 component subunit beta: pdhB.
  L-Alanine <=> Pyruvate. L-Alanine + NAD+ + H2O <=> Pyruvate + Ammonia + NADH + H+ (R00396, EC 1.4.1.1). Catalysed by alanine dehydrogenase: ald (MPLG2_3627), MPLG2_3721, ald (MPLG2_3728).
  L-Alanine <=> D-Alanine (R00401, EC 5.1.1.1). Catalysed by alanine racemase: alr (MPLG2_2932).
  2,3-Dihydroxytoluene <=> 2-Hydroxy-6-keto-2,4-heptadienoate. 2,3-Dihydroxytoluene + Oxygen <=> 2-Hydroxy-6-keto-2,4-heptadienoate (R04089, EC 1.13.11.2). Catalysed by catechol 2,3-dioxygenase: catE.
  Formate <=> CO2. Formate + NAD+ <=> H+ + CO2 + NADH (R00519, EC 1.17.1.9). Catalysed by formate dehydrogenase major subunit: MPLG2_0498, MPLG2_0499; formate dehydrogenase iron-sulfur subunit: MPLG2_0500.
  L-Citrulline <=> L-Arginine. L-Arginine + H2O <=> L-Citrulline + Ammonia (R00552, EC 3.5.3.6). Catalysed by arginine deiminase: arcA (MPLG2_3718), arcA (MPLG2_3724).
  4-Guanidinobutanamide <=> 4-Guanidinobutanoate. 4-Guanidinobutanamide + H2O <=> 4-Guanidinobutanoate + Ammonia (R03180, EC 3.5.1.4). Catalysed by amidase: MPLG2_0358.
  Indole <=> L-Tryptophan. L-Serine + Indole <=> L-Tryptophan + H2O (R00674, EC 4.2.1.20). Catalysed by tryptophan synthase alpha chain: trpA; tryptophan synthase beta chain: trpB; tryptophan synthase beta chain: trpB.
  Pyridoxal phosphate <=> Pyridoxamine phosphate. Pyridoxamine phosphate + H2O + Oxygen <=> Pyridoxal phosphate + Ammonia + Hydrogen peroxide (R00277, EC 1.4.3.5). Catalysed by pyridoxamine 5'-phosphate oxidase: pdxH.
  Pyridoxamine phosphate <=> Pyridoxamine. ATP + Pyridoxamine <=> ADP + Pyridoxamine phosphate (R02493, EC 2.7.1.35). Catalysed by pyridoxine kinase: pdxY.
  D-Gluconic acid <=> 6-Phospho-D-gluconate. ATP + D-Gluconic acid <=> ADP + 6-Phospho-D-gluconate (R01737, EC 2.7.1.12). Catalysed by gluconokinase: MPLG2_0527.
  O-Phospho-L-serine <=> L-Cysteine. O-Phospho-L-serine + Hydrogen sulfide <=> L-Cysteine + Orthophosphate (R07274, EC 2.5.1.47). Catalysed by cysteine synthase: cysK, dcsD.
  Androstenedione <=> Androsta-1,4-diene-3,17-dione. Androstenedione + Acceptor <=> Androsta-1,4-diene-3,17-dione + Reduced acceptor (R09884, EC 1.3.99.4). Catalysed by 3-oxosteroid 1-dehydrogenase: MPLG2_2464.
  Thymine <=> Thymidine. Thymidine + Orthophosphate <=> Thymine + 2-Deoxy-D-ribose 1-phosphate (R01570, EC 2.4.2.4). Catalysed by thymidine phosphorylase: deoA (MPLG2_1687).
  Thymidine <=> dTMP. ATP + Thymidine <=> ADP + dTMP (R01567, EC 2.7.1.21). Catalysed by thymidine kinase: tdk (MPLG2_1569).
  dTTP <=> dTMP. dTTP + H2O <=> dTMP + Diphosphate (R11323, EC 3.6.1.-). Catalysed by nucleoside triphosphate pyrophosphatase: MPLG2_2199.
  Thymidine <=> dTMP. dTMP + H2O <=> Thymidine + Orthophosphate (R01569, EC 3.1.3.5). Catalysed by 5'-nucleotidase: MPLG2_2949; 5'-nucleotidase: hdpA.
  3-Hydroxypimeloyl-CoA <=> 3-Oxopimeloyl-CoA. 3-Hydroxypimeloyl-CoA + NAD+ <=> 3-Oxopimeloyl-CoA + NADH + H+ (R05305, EC 1.1.1.35). Catalysed by 3-hydroxyacyl-CoA dehydrogenase: phbB.
  Biotin <=> Biotinyl-5'-AMP. ATP + Biotin <=> Diphosphate + Biotinyl-5'-AMP (R01074, EC 6.3.4.15). Catalysed by BirA family transcriptional regulator, biotin operon repressor / biotin---[acetyl-CoA-carboxylase] ligase: MPLG2_2197.
  Biotinyl-5'-AMP <=> Holo-[carboxylase]. Biotinyl-5'-AMP + Apo-[carboxylase] <=> AMP + Holo-[carboxylase] (R05145, EC 6.3.4.15). Catalysed by BirA family transcriptional regulator, biotin operon repressor / biotin---[acetyl-CoA-carboxylase] ligase: MPLG2_2197.
  HCO3- <=> CO2. HCO3- + H+ <=> CO2 + H2O (R10092, EC 4.2.1.1). Catalysed by carbonic anhydrase: MPLG2_1574, MPLG2_2856.
  ADP-glucose <=> alpha-Maltose 1-phosphate. ADP-glucose + D-Glucose 1-phosphate <=> ADP + alpha-Maltose 1-phosphate (R11530, EC 2.4.1.342). Catalysed by alpha-maltose-1-phosphate synthase: MPLG2_2534.
  alpha-Maltose 1-phosphate <=> Amylose. alpha-Maltose 1-phosphate + Amylose(n) <=> Orthophosphate + Amylose(n+2) (R09994, EC 2.4.99.16). Catalysed by starch synthase (maltosyl-transferring): glgE (MPLG2_1117).
  Starch <=> Dextrin. Starch <=> Dextrin + Maltose (R02112, EC 3.2.1.133). Catalysed by cyclomaltodextrinase / maltogenic alpha-amylase / neopullulanase: MPLG2_2318.
  Cyclomaltodextrin <=> Maltodextrin. Cyclomaltodextrin + H2O <=> Maltodextrin (R03122, EC 3.2.1.54). Catalysed by cyclomaltodextrinase / maltogenic alpha-amylase / neopullulanase: MPLG2_2318.
  Maltodextrin <=> Maltose. Maltodextrin + H2O <=> Maltose (R11262, EC 3.2.1.133). Catalysed by cyclomaltodextrinase / maltogenic alpha-amylase / neopullulanase: MPLG2_2318.
  Maltose <=> D-Glucose. Maltose + H2O <=> 2 D-Glucose (R00028, EC 3.2.1.20). Catalysed by alpha-glucosidase: MPLG2_2407, MPLG2_3634.
  Maltose <=> D-Glucose. Amylose + n D-Glucose <=> n Maltose (R05196, EC 2.4.1.25). Catalysed by 4-alpha-glucanotransferase: malQ.
  Maltose <=> alpha-Maltose 1-phosphate. ATP + Maltose <=> ADP + alpha-Maltose 1-phosphate (R09945, EC 2.7.1.175). Catalysed by maltokinase: MPLG2_1118.
  4a-Hydroxytetrahydrobiopterin <=> Dihydrobiopterin. 4a-Hydroxytetrahydrobiopterin <=> Dihydrobiopterin + H2O (R04734, EC 4.2.1.96). Catalysed by 4a-hydroxytetrahydrobiopterin dehydratase: MPLG2_1713, MPLG2_3879.
  Tetrahydrobiopterin <=> 7,8-Dihydrobiopterin. Tetrahydrobiopterin + NADP+ <=> 7,8-Dihydrobiopterin + NADPH + H+ (R11765, EC 1.5.1.3). Catalysed by dihydrofolate reductase: MPLG2_0443.
  Naringenin <=> Naringenin 7-O-beta-D-glucoside. Naringenin 7-O-beta-D-glucoside + H2O <=> Naringenin + beta-D-Glucose (R13081, EC 3.2.1.21). Catalysed by beta-glucosidase: bgxA, bglB, MPLG2_3440; beta-glucosidase: MPLG2_0065, bglA.
  (S)-4-Hydroxymandelonitrile <=> Dhurrin. Dhurrin + H2O <=> (S)-4-Hydroxymandelonitrile + beta-D-Glucose (R10035, EC 3.2.1.21). Catalysed by beta-glucosidase: bgxA, bglB, MPLG2_3440; beta-glucosidase: MPLG2_0065, bglA.
  Reduced FMN <=> FMN. Reduced FMN + NADP+ <=> FMN + NADPH + H+ (R05706, EC 1.5.1.38). Catalysed by FMN reductase: MPLG2_3196.
  5-Oxoproline <=> L-Glutamate. ATP + 5-Oxoproline + 2 H2O <=> ADP + Orthophosphate + L-Glutamate (R00251, EC 3.5.2.9). Catalysed by 5-oxoprolinase (ATP-hydrolysing) subunit A: MPLG2_2208, ycsF (MPLG2_3848).
  Propanoate <=> Propanoyl-CoA. ATP + Propanoate + CoA <=> AMP + Diphosphate + Propanoyl-CoA (R00925, EC 6.2.1.1). Catalysed by acetyl-CoA synthetase: MPLG2_2263, acs.
  Propanoate <=> Propanoyl phosphate. ATP + Propanoate <=> ADP + Propanoyl phosphate (R01353, EC 2.7.2.1). Catalysed by acetate kinase: ackA.
  D-Tagatose 6-phosphate <=> D-Tagatose 1,6-bisphosphate. D-Tagatose 6-phosphate + ATP <=> D-Tagatose 1,6-bisphosphate + ADP (R03236, EC 2.7.1.11). Catalysed by 6-phosphofructokinase 1: MPLG2_2474; ATP-dependent phosphofructokinase / diphosphate-dependent phosphofructokinase: pfkA.
  D-Tagatose 1,6-bisphosphate <=> D-Glyceraldehyde 3-phosphate. D-Tagatose 1,6-bisphosphate <=> Glycerone phosphate + D-Glyceraldehyde 3-phosphate (R01069, EC 4.1.2.40). Catalysed by tagatose 1,6-diphosphate aldolase GatY/KbaY: MPLG2_3318.
  D-Tagatose 6-phosphate <=> D-Tagatose 1,6-bisphosphate. CTP + D-Tagatose 6-phosphate <=> CDP + D-Tagatose 1,6-bisphosphate (R03237, EC 2.7.1.11). Catalysed by 6-phosphofructokinase 1: MPLG2_2474.
  D-Tagatose 6-phosphate <=> D-Tagatose 1,6-bisphosphate. UTP + D-Tagatose 6-phosphate <=> UDP + D-Tagatose 1,6-bisphosphate (R03238, EC 2.7.1.11). Catalysed by 6-phosphofructokinase 1: MPLG2_2474.
  D-Tagatose 6-phosphate <=> D-Tagatose 1,6-bisphosphate. ITP + D-Tagatose 6-phosphate <=> IDP + D-Tagatose 1,6-bisphosphate (R03239, EC 2.7.1.11). Catalysed by 6-phosphofructokinase 1: MPLG2_2474.
  Glycerone <=> Glycerone phosphate. Phosphoenolpyruvate + Glycerone <=> Pyruvate + Glycerone phosphate (R01012, EC 2.7.1.121). Catalysed by phosphoenolpyruvate---glycerone phosphotransferase subunit DhaK: dhaK (MPLG2_1319), dhaK (MPLG2_3360); phosphoenolpyruvate---glycerone phosphotransferase subunit DhaL: dhaL (MPLG2_1318), dhaL (MPLG2_3361); phosphoenolpyruvate---glycerone phosphotransferase subunit DhaM: MPLG2_3362.
  4-Aminobutyraldehyde <=> 4-Aminobutanoate. 4-Aminobutyraldehyde + NADP+ + H2O <=> 4-Aminobutanoate + NADPH + H+ (R01986, EC 1.2.1.3). Catalysed by aldehyde dehydrogenase (NAD+): dhaS.
  4-Aminobutyraldehyde <=> 4-Aminobutanoate. 4-Aminobutyraldehyde + NAD+ + H2O <=> 4-Aminobutanoate + NADH + H+ (R02549, EC 1.2.1.3). Catalysed by aldehyde dehydrogenase (NAD+): dhaS.
  L-Glutamate 5-semialdehyde <=> L-Glutamate. L-Glutamate 5-semialdehyde + NAD+ + H2O <=> L-Glutamate + NADH + H+ (R00245, EC 1.2.1.88). Catalysed by 1-pyrroline-5-carboxylate dehydrogenase: MPLG2_1245.
  Lactose <=> alpha-D-Glucose + D-Galactose. Lactose + H2O <=> alpha-D-Glucose + D-Galactose (R01678, EC 3.2.1.23). Catalysed by beta-galactosidase: lacZ (MPLG2_0041), lacZ (MPLG2_2796).
  Raffinose <=> Sucrose. Raffinose + H2O <=> D-Galactose + Sucrose (R01103, EC 3.2.1.22). Catalysed by alpha-galactosidase: MPLG2_3401.
  Raffinose <=> Melibiose. Raffinose + H2O <=> Melibiose + D-Fructose (R02410, EC 3.2.1.26). Catalysed by beta-fructofuranosidase: MPLG2_3893.
  Melibiose <=> D-Glucose. Melibiose + H2O <=> D-Galactose + D-Glucose (R01101, EC 3.2.1.22). Catalysed by alpha-galactosidase: MPLG2_3401.
  Stachyose <=> D-Gal alpha 1->6D-Gal alpha 1->6D-Glucose. Stachyose + H2O <=> D-Gal alpha 1->6D-Gal alpha 1->6D-Glucose + D-Fructose (R03635, EC 3.2.1.26). Catalysed by beta-fructofuranosidase: MPLG2_3893.
  D-Gal alpha 1->6D-Gal alpha 1->6D-Glucose <=> D-Galactose. D-Gal alpha 1->6D-Gal alpha 1->6D-Glucose + H2O <=> D-Galactose + Melibiose (R05549, EC 3.2.1.22). Catalysed by alpha-galactosidase: MPLG2_3401.
  Raffinose <=> Stachyose. Stachyose + H2O <=> Raffinose + D-Galactose (R03634, EC 3.2.1.22). Catalysed by alpha-galactosidase: MPLG2_3401.
  sn-Glycerol 3-phosphate <=> Glycerol. sn-Glycerol 3-phosphate + H2O <=> Glycerol + Orthophosphate (R00841, EC 3.1.3.21). Catalysed by glycerol-1-phosphatase: MPLG2_1759.
  sn-Glycerol 3-phosphate <=> Glycerone phosphate. sn-Glycerol 3-phosphate + NAD+ <=> Glycerone phosphate + NADH + H+ (R00842, EC 1.1.1.94). Catalysed by glycerol-3-phosphate dehydrogenase (NAD(P)+): MPLG2_3108.

Name of this pathway: Metabolic pathways - Micropruina glycogenica
KEGG pathway mgg01100
